One subsystem of Klebsiella_pneumoniae_subsp._pneumoniae_HS11286_Metacyc (JunGeng/Microbiota-D3), a genome-scale metabolic model of Klebsiella pneumoniae subsp. pneumoniae HS11286: 3 reactions and 4 genes.

reaction | equation | compartment | EC | gene rule | PMID
7,8-diaminopelargonic acid synthase;7,8-diaminopelargonic acid aminotransferase | 8-amino-7-oxononanoate + S-Adenosyl-L-methionine <=> 7,8-diaminopelargonate + S-adenosyl-4-methylsulfanyl-2-oxobutanoate | system | 2.6.1.62 | KPHS_16260 [YP_005225926.1] | -
dethiobiotin synthetase | ATP + CO2 + 7,8-diaminopelargonate => ADP + dethiobiotin + 3 H+ + phosphate | system | 6.3.3.3 | KPHS_16300 [YP_005225930.1] or KPHS_24860 [YP_005226786.1] | -
biotin synthase | dethiobiotin + 2 Reduced-2Fe-2S-Ferredoxins + 2 S-Adenosyl-L-methionine + S-sulfanyl-[sulfur acceptor] => biotin + 2 5'-deoxyadenosine + 2 L-methionine + 2 Oxidized-2Fe-2S-Ferredoxins + Unsulfurated-Sulfur-Acceptors | system | 2.8.1.6 | KPHS_16270 [YP_005225927.1] | -

Subsystem: biotin biosynthesis from 8-amino-7-oxononanoate I